One subsystem of GintestinalisAssemblageBGS (maureencarey/paradigm), a genome-scale metabolic model of an organism or community that the file does not name: 6 reactions and 6 genes.
The model file names no subsystems; reactions are grouped by the subsystem or pathway that their identifiers have in BiGG, VMH, KEGG or MetaCyc, so a group may be only a fragment of its pathway.

1. Guanosine 3',5'-cyclic phosphate 5'-nucleotidohydrolase, EC 3.1.4.17, 3.1.4.35
   3',5'-Cyclic GMP + H2O -> GMP  (cytosol)
   Genes: GL50581_303-t26_1-p1

2. GMP-5'-nucleotidase, EC 3.1.3.5
   GMP + H2O -> Guanosine + H+ + Phosphate  (cytosol)
   Genes: GL50581_4332-t26_1-p1

3. Deoxyguanosine kinase, EC 2.7.1.113, 2.7.1.74, 2.7.1.145
   ATP + Deoxyguanosine -> ADP + DGMP + H+  (cytosol)
   Genes: GL50581_4543-t26_1-p1

4. Nucleoside diphosphate kinase  ATPIDP, EC 2.7.4.6
   ATP + IDP -> ADP + ITP  (cytosol)
   Genes: GL50581_2157-t26_1-p1 or GL50581_3508-t26_1-p1

5. Guanosine 3'-diphosphate 5'-triphosphate 5'-phosphohydrolase, EC 3.6.1.11, 3.6.1.40
   Guanosine 3'-diphosphate 5'-triphosphate + H2O -> 2 H+ + Phosphate + Guanosine 3',5'-bis(diphosphate)  (cytosol)
   Genes: GL50581_3096-t26_1-p1

6. Deoxyadenosine kinase, EC 2.7.1.76, 2.7.1.74, 2.7.1.145
   ATP + Deoxyadenosine -> ADP + DAMP + H+  (cytosol)
   Genes: GL50581_4543-t26_1-p1

Genes: GL50581_303-t26_1-p1, GL50581_4332-t26_1-p1, GL50581_4543-t26_1-p1, GL50581_2157-t26_1-p1, GL50581_3508-t26_1-p1, GL50581_3096-t26_1-p1

Subsystem: Purine metabolism